SRR9220552.asm1 (Gibbons-Lab/2021_microbiome_course_data): Xylan Metabolism
Organism: an organism or community that the file does not name
4 reactions and 2 genes.
The model file names no subsystems; reactions are grouped by the subsystem or pathway that their identifiers have in BiGG, VMH, KEGG or MetaCyc, so a group may be only a fragment of its pathway.

- H2O + Xylan (4 backbone units, 1 glcur side chain) ⇌ D-Glucuronate + Xylotetraose in the cytosol. Alpha-glucuronidase, de-branching xylan, no gene assigned.
- 3 H2O + Xylotetraose ⇌ 4 D-Xylose in the cytosol. Exo-xylosidase, encoded by k141_25_36 or k141_25_40.
- 2 H2O + Xylotriose ⇌ 3 D-Xylose in the cytosol. Exo-xylosidase, encoded by k141_25_36 or k141_25_40.
- H2O + Xylobiose ⇌ 2 D-Xylose in the cytosol. Exo-xylosidase, encoded by k141_25_36 or k141_25_40.